Other Amino Acid Metabolism in an organism or community that the file does not name
Subsystem of SRR9219953.asm1 (Gibbons-Lab/2021_microbiome_course_data), a genome-scale metabolic model of an organism or community that the file does not name. It holds 3 reactions and 4 genes.
The model file names no subsystems; reactions are grouped by the subsystem or pathway that their identifiers have in BiGG, VMH, KEGG or MetaCyc, so a group may be only a fragment of its pathway.

1. Amidase (AMID4), EC 3.5.1.4
   Acetamide + H2O => Acetate + Ammonium  (cytosol)
   Genes: k141_95_966

2. Choline dehydrogenase (CHOLD), EC 1.1.1.1
   Choline + NAD+ => Betaine aldehyde + H+ + NADH  (cytosol)
   Genes: k141_48_173 or k141_79_170 or k141_95_253

3. NH4OH dissociation (NH4OHDs)
   H+ + Ammonium hydroxide <=> H2O + Ammonium  (cytosol)

Genes: k141_95_966, k141_48_173, k141_79_170, k141_95_253